Glyoxylate and dicarboxylate metabolism in Blautia torques ERR1203943
Subsystem of AGORA2 Blautia torques ERR1203943, a genome-scale metabolic model of Blautia torques ERR1203943, version 2.01. It holds 5 reactions and 10 genes.

1. lacaldehyde reductase (S-propane-1,2-diol forming), EC 1.1.1.77
   H+ + (S)-lactaldehyde + NADH <=> (S)-propane-1,2-diol + NAD+  (cytosol)
   Genes: ERR1203943.contigs.RAST.CDS.80

2. Phosphoglycolate Phosphatase, EC 3.1.3.18
   2-phosphonatoglycolate(3-) + H2O => glycolate + phosphate  (cytosol)
   Genes: ERR1203943.contigs.RAST.CDS.2404 or ERR1203943.contigs.RAST.CDS.2444

3. L(+)-tartrate dehydratase, EC 4.2.1.32
   L-tartrate => H2O + Oxaloacetate  (cytosol)
   Genes: (ERR1203943.contigs.RAST.CDS.654 or ERR1203943.contigs.RAST.CDS.1776) or (ERR1203943.contigs.RAST.CDS.1775 or ERR1203943.contigs.RAST.CDS.655)

4. tartronate semialdehyde reductase irreversible
   2-Hydroxy-3-oxopropanoate + H+ + NADH => D-glycerate + NAD+  (cytosol)
   Genes: ERR1203943.contigs.RAST.CDS.1924 or ERR1203943.contigs.RAST.CDS.1918 or ERR1203943.contigs.RAST.CDS.1030

5. tartronate semialdehyde reductase, NADP, EC 1.1.1.60
   2-Hydroxy-3-oxopropanoate + H+ + NADPH <=> D-glycerate + NADP+  (cytosol)
   Genes: ERR1203943.contigs.RAST.CDS.1924 or ERR1203943.contigs.RAST.CDS.1918 or ERR1203943.contigs.RAST.CDS.1030